Gut microbiome atlas model msp_1432: Pantothenate and CoA biosynthesis
Organism: Citrobacter koseri (metagenomic species pangenome msp_1432)
4 reactions.
The model file names no subsystems; reactions are grouped by the subsystem or pathway that their identifiers have in BiGG, VMH, KEGG or MetaCyc, so a group may be only a fragment of its pathway.

1. N-[(R)-4'-Phosphopantothenoyl]-L-cysteine carboxy-lyase, EC 4.1.1.36
   H+ + (R)-4'-Phosphopantothenoyl-L-cysteine => CO2 + Phosphopantetheine  (cytosol)

2. ATP:pantetheine-4'-phosphate adenylyltransferase, EC 2.7.7.3
   ATP + Phosphopantetheine <=> PPi + Dephospho-CoA  (cytosol)

3. ATP:dephospho-CoA 3'-phosphotransferase, EC 2.7.1.24
   ATP + Dephospho-CoA => ADP + CoA  (cytosol)

4. ATP:pantothenate 4'-phosphotransferase, EC 2.7.1.33
   ATP + PAN => ADP + 4-phosphopantothenate  (cytosol)